One subsystem of bin89.mdl (vicru93/Community-scale-metabolic-modelling-in-AD), a genome-scale metabolic model of an organism or community that the file does not name: 15 reactions and 24 genes.
The model file names no subsystems; reactions are grouped by the subsystem or pathway that their identifiers have in BiGG, VMH, KEGG or MetaCyc, so a group may be only a fragment of its pathway.

reaction | equation | compartment | EC | gene rule | PMID
phosphoenolpyruvate:D-arabinose-5-phosphate C-(1-carboxyvinyl)transferase (phosphate-hydrolysing, 2-carboxy-2-oxoethyl-forming) | H2O + Phosphoenolpyruvate + D-Arabinose5-phosphate -> Phosphate + 3-Deoxy-D-manno-octulosonate8-phosphate | cytosol | 4.1.2.16, 2.5.1.55 | bin89.fa_assembly.RAST.CDS.1874_mRNA and bin89.fa_assembly.RAST.CDS.1874 | -
3-Deoxy-D-manno-octulosonate-8-phosphate 8-phosphohydrolase | H2O + 3-Deoxy-D-manno-octulosonate8-phosphate -> Phosphate + KDO | cytosol | 3.1.3.45 | - | -
CTP:3-deoxy-D-manno-octulosonate cytidylyltransferase | CTP + KDO -> PPi + H+ + CMP-KDO | cytosol | 2.7.7.38 | bin89.fa_assembly.RAST.CDS.1797_mRNA and bin89.fa_assembly.RAST.CDS.1797 | -
CMP-3-deoxy-D-manno-oct-2-ulosonate:(KDO)-lipid IVA 3-deoxy-D-manno-oct-2-ulosonate transferase | CMP-KDO + KDO-lipid IV(A) <-> CMP + H+ + kdo2-lipid iva | cytosol | 2.4.99.13 | bin89.fa_assembly.RAST.CDS.990 | -
Endotoxin Synthesis (lauroyl transferase) | kdo2-lipid iva + Dodecanoyl-ACP -> Lauroyl-KDO2-lipid IV(A) + ACP | cytosol | 2.3.1.-, 2.3.1.241 | (bin89.fa_assembly.RAST.CDS.2112_mRNA and bin89.fa_assembly.RAST.CDS.2112) or bin89.fa_assembly.RAST.CDS.2112 | -
CMP-3-deoxy-D-manno-oct-2-ulosonate:lipid IVA 3-deoxy-D-manno-oct-2-ulosonate transferase | CMP-KDO + Lipid IV(A) <-> CMP + H+ + KDO-lipid IV(A) | cytosol | 2.4.99.12 | bin89.fa_assembly.RAST.CDS.990 | -
ATP:D-glycero-beta-D-manno-heptose 7-phosphate 1-phosphotransferase | ATP + D-Glycero-D-manno-heptose7-phosphate -> ADP + H+ + D-Glycero-D-manno-heptose1-7-bisphosphate | cytosol | 2.7.1.167 | (bin89.fa_assembly.RAST.CDS.1820 and bin89.fa_assembly.RAST.CDS.2217) or (bin89.fa_assembly.RAST.CDS.1820 and bin89.fa_assembly.RAST.CDS.2217) | -
ATP:D-glycero-beta-D-manno-heptose 1-phosphate adenylyltransferase | ATP + D-Glycero-D-manno-heptose1-phosphate -> PPi + ADP-D-glycero-D-manno-heptose | cytosol | 2.7.7.70 | (bin89.fa_assembly.RAST.CDS.1820 and bin89.fa_assembly.RAST.CDS.2217) or (bin89.fa_assembly.RAST.CDS.1820 and bin89.fa_assembly.RAST.CDS.2217) | -
ADP-D-glycero-D-manno-heptose 6-epimerase | ADP-D-glycero-D-manno-heptose <-> ADP-L-glycero-D-manno-heptose | cytosol | 5.1.3.20 | bin89.fa_assembly.RAST.CDS.1028_mRNA and bin89.fa_assembly.RAST.CDS.1028 | -
(R)-3-Hydroxytetradecanoly-[acyl-carrier-protein]:UDP-N-acetyl-glucosamine 3-O-(3-hydroxytetradecanoyl)transferase | UDP-N-acetylglucosamine + H+ + HMA -> UDP-3-O-(beta-hydroxymyristoyl)-N-acetylglucosamine + ACP | cytosol | 2.3.1.129 | bin89.fa_assembly.RAST.CDS.1315_mRNA and bin89.fa_assembly.RAST.CDS.1315 and bin89.fa_assembly.RAST.CDS.246_mRNA and bin89.fa_assembly.RAST.CDS.246 | -
UDP-3-O-[(3R)-3-hydroxymyristoyl]-N-acetylglucosamine amidohydrolase | H2O + UDP-3-O-(beta-hydroxymyristoyl)-N-acetylglucosamine <-> Acetate + UDP-3-O-(beta-hydroxymyristoyl)-D-glucosamine | cytosol | 3.5.1.108 | bin89.fa_assembly.RAST.CDS.245 | -
(3R)-3-hydroxymyristoyl-[acyl-carrier protein]:UDP-3-O-[(3R)-3-hydroxymyristoyl]-alpha-D-glucosamine N-acetyltransferase | UDP-3-O-(beta-hydroxymyristoyl)-D-glucosamine + HMA -> UDP-2,3-bis(3-hydroxytetradecanoyl)glucosamine + ACP | cytosol | 2.3.1.191 | bin89.fa_assembly.RAST.CDS.244 and bin89.fa_assembly.RAST.CDS.249 | -
UDP-2,3-bis(3-hydroxytetradecanoyl)glucosamine:2,3-bis-(3-hydroxytetradecanoyl)-alpha-D-glucosaminyl-1-phosphate 2,3-bis(3-hydroxytetradecanoyl)-glucosaminyltransferase | UDP-2,3-bis(3-hydroxytetradecanoyl)glucosamine + Lipid X <-> UDP + Lipid A disaccharide | cytosol | 2.4.1.182 | bin89.fa_assembly.RAST.CDS.1713_mRNA and bin89.fa_assembly.RAST.CDS.1713 | -
ATP:2,3,2',3'-tetrakis(3-hydroxytetradecanoyl)-D-glucosaminyl-beta-D-1,6-glucosaminyl-alpha-phosphate 4-O'-phosphotransferase | ATP + Lipid A disaccharide -> ADP + H+ + Lipid IV(A) | cytosol | 2.7.1.130 | bin89.fa_assembly.RAST.CDS.2213 and bin89.fa_assembly.RAST.CDS.2213_mRNA | -
UDP-2,3-bis[(3R)-3-hydroxymyristoyl]-alpha-D-glucosamine 2,3-bis[(3R)-3-hydroxymyristoyl]-beta-D-glucosaminyl 1-phosphate phosphohydrolase | H2O + UDP-2,3-bis(3-hydroxytetradecanoyl)glucosamine -> 2 H+ + UMP + Lipid X | cytosol | 3.6.1.54 | bin89.fa_assembly.RAST.CDS.194_mRNA and bin89.fa_assembly.RAST.CDS.194 | -

Subsystem: Lipopolysaccharide biosynthesis